Phosphonate and phosphinate metabolism in Roseburia inulinivorans (metagenomic species pangenome msp_0072)
Subsystem of Gut microbiome atlas model msp_0072, a genome-scale metabolic model of Roseburia inulinivorans (metagenomic species pangenome msp_0072). It holds 4 reactions.
The model file names no subsystems; reactions are grouped by the subsystem or pathway that their identifiers have in BiGG, VMH, KEGG or MetaCyc, so a group may be only a fragment of its pathway.

1. Phosphoenolpyruvate 2,3-phosphonomutase, EC 5.4.2.9
   Phosphoenolpyruvate -> H+ + 3-Phosphonopyruvate  (cytosol)

2. 3-phosphonopyruvate carboxy-lyase, EC 4.1.1.82
   H+ + 3-Phosphonopyruvate -> CO2 + Phosphonoacetaldehyde  (cytosol)

3. (2-Aminoethyl)phosphonate:pyruvate aminotransferase, EC 2.6.1.37
   Pyruvate + Ciliatine <-> L-Alanine + Phosphonoacetaldehyde  (cytosol)

4. acetyl-CoA:demethylphosphinothricin N-acetyltransferase, EC 2.3.1.-, 2.3.1.183
   Acetyl-CoA + Demethylphosphinothricin <-> CoA + N-Adpt  (cytosol)